One subsystem of Shigella flexneri 2a str. 2457T SEED model (ModelSEED/ProjectNotebooks), a genome-scale metabolic model of Shigella flexneri 2a str. 2457T: 8 reactions and 11 genes.

- Chorismate -> Pyruvate + 4-Hydroxybenzoate in the cytosol. chorismate pyruvate-lyase (4-hydroxybenzoate-forming) (EC 4.1.3.40), encoded by peg.3058.
- 4-Hydroxybenzoate + Farnesylfarnesylgeraniol -> PPi + 3-Octaprenyl-4-hydroxybenzoate in the cytosol. Hydroxybenzoate octaprenyltransferase (EC 2.5.1.-), encoded by peg.3059.
- H+ + 3-Octaprenyl-4-hydroxybenzoate -> CO2 + 2-Octaprenylphenol in the cytosol. Octaprenyl-hydroxybenzoate decarboxylase (EC 4.1.1.-), encoded by peg.2166 or (peg.2525 and peg.2526) or peg.3291.
- NADPH + O2 + H+ + 2-Octaprenylphenol -> H2O + NADP + 2-Octaprenyl-6-hydroxyphenol in the cytosol. rxn03394 (EC 1.14.13.-), encoded by peg.3297.
- S-Adenosyl-L-methionine + 2-Octaprenyl-6-hydroxyphenol <-> S-Adenosyl-homocysteine + H+ + 2-Octaprenyl-6-methoxyphenol in the cytosol. 2-octaprenyl-6-hydroxyphenol methylase (EC 2.1.1.64), encoded by peg.2094.
- O2 + 2-Octaprenyl-6-methoxyphenol -> H2O + 2-Octaprenyl-6-methoxy-1,4-benzoquinone in the cytosol. 2-octaprenyl-6-methoxyphenol hydroxylase, encoded by peg.2647.
- S-Adenosyl-L-methionine + 2-Octaprenyl-6-methoxy-1,4-benzoquinone -> S-Adenosyl-homocysteine + H+ + 2-Octaprenyl-3-methyl-6-methoxy-1,4-benzoquinone in the cytosol. rxn03397 (EC 2.1.1.-), encoded by peg.3299.
- NADPH + O2 + 2-Octaprenyl-3-methyl-6-methoxy-1,4-benzoquinone -> H2O + NADP + 2-Octaprenyl-3-methyl-5-hydroxy-6-methoxy-1,4-benzoquinone in the cytosol. 2-Octaprenyl-3-methyl-6-methoxy-1,4-benzoquinone ,NADPH2:oxygen (EC 1.14.13.-), encoded by peg.2646.

Genes: peg.3058, peg.2646, peg.2166, peg.2525, peg.2526, peg.3291, peg.2094, peg.3297, peg.2647, peg.3299, peg.3059

Subsystem: Ubiquinone Biosynthesis